Reactions with no subsystem in Saccharomyces cerevisiae (part 2 of 2)
Subsystem of Saccharomyces cerevisiae-M-839.6428285154682 (SandraCastilloPriego/CarveFungi), a genome-scale metabolic model of Saccharomyces cerevisiae. It holds 241 reactions and 77 genes.

- ergosterol + UDP-D-glucose(2-) -> ergosteryl 3-beta-D-glucoside + H+ + UDP(3-) in the cytosol. UDP-glucose:ergosterol glucosyltransferase (EC 2.4.1.173), no gene assigned.
- ergosteryl ester + H2O -> ergosterol + fatty acid in the lipid particle. sterol estarase (3.1.1.13), no gene assigned.
- fecosterol ester + H2O -> fatty acid + fecosterol in the cytosol. sterol estarase (3.1.1.13), encoded by NP_013015.1.
- fecosterol ester + H2O -> fatty acid + fecosterol in the lipid particle. sterol estarase (3.1.1.13), no gene assigned.
- H2O + lanosterol ester -> fatty acid + lanosterol in the cytosol. sterol estarase (3.1.1.13), encoded by NP_013015.1.
- H2O + lanosteryl ester -> fatty acid + lanosterol in the lipid particle. sterol estarase (3.1.1.13), no gene assigned.
- H2O + zymosterol ester -> fatty acid + zymosterol in the cytosol. sterol estarase (3.1.1.13), encoded by NP_013015.1.
- H2O + zymosterol ester -> fatty acid + zymosterol in the lipid particle. sterol estarase (3.1.1.13), no gene assigned.
- 2 H2O + 1,2-diacyl-sn-glycero-3-phosphocholine -> 2 fatty acid + sn-glycero-3-phosphocholine + H+ in the cytosol. phosphatidylcholine acylhydrolase (3.1.1.4|3.1.1.5) (EC 3.1.1.32), encoded by NP_013015.1 or NP_013652.1.
- 2 H2O + 1,2-diacyl-sn-glycero-3-phosphocholine -> 2 fatty acid + sn-glycero-3-phosphocholine + H+ in the endoplasmic reticulum. phosphatidylcholine acylhydrolase (3.1.1.4|3.1.1.5) (EC 3.1.1.32), no gene assigned.
- pentanoyl-CoA(4-) + H2O -> pentanoate + coenzyme A(4-) + H+ in the cytosol. acyl-CoA hydrolase (3.1.2.2|3.1.2.20), no gene assigned.
- pentanoyl-CoA(4-) + H2O -> pentanoate + coenzyme A(4-) + H+ in the peroxisome. acyl-CoA hydrolase (3.1.2.2|3.1.2.20), no gene assigned.
- ATP(4-) + coenzyme A(4-) + hexanoate -> AMP(2-) + hexanoyl-CoA(4-) + diphosphate(3-) in the peroxisome. medium-chain acyl-CoA ligase (6.2.1.1|6.2.1.2), no gene assigned.
- H2O + hexanoyl-CoA(4-) -> coenzyme A(4-) + H+ + hexanoate in the peroxisome. acyl-CoA hydrolase (3.1.2.2|3.1.2.20), no gene assigned.
- ATP(4-) + coenzyme A(4-) + (3Z)-octenoate -> AMP(2-) + (3Z)-octenoyl-CoA + diphosphate(3-) in the peroxisome. long-chain-fatty-acid:CoA ligase (AMP-forming) (6.2.1.3), no gene assigned.
- ATP(4-) + coenzyme A(4-) + (9Z,12Z,15Z)-alpha-linolenate + 2 H+ -> AMP(2-) + (9Z,12Z,15Z)-alpha-linolenoyl-CoA + diphosphate(3-) in the peroxisome. long-chain-fatty-acid:CoA ligase (AMP-forming) (6.2.1.3), no gene assigned.
- H2O + (9Z,12Z,15Z)-alpha-linolenoyl-CoA -> coenzyme A(4-) + 3 H+ + (9Z,12Z,15Z)-alpha-linolenate in the peroxisome. acyl-CoA hydrolase (3.1.2.2|3.1.2.20), no gene assigned.
- ATP(4-) + coenzyme A(4-) + (9Z,12Z)-linoleate -> AMP(2-) + (9Z,12Z)-linoleoyl-CoA + diphosphate(3-) in the peroxisome. long-chain-fatty-acid:CoA ligase (AMP-forming) (6.2.1.3), no gene assigned.
- H2O + (9Z,12Z)-linoleoyl-CoA -> coenzyme A(4-) + H+ + (9Z,12Z)-linoleate in the peroxisome. acyl-CoA thioesterase (3.1.2.2|3.1.2.20), no gene assigned.
- ATP(4-) + coenzyme A(4-) + (9Z)-oleate -> AMP(2-) + (9Z)-oleoyl-CoA + diphosphate(3-) + H+ in the peroxisome. long-chain-fatty-acid:CoA ligase (AMP-forming) (6.2.1.3), no gene assigned.
- H2O + (9Z)-oleoyl-CoA -> coenzyme A(4-) + (9Z)-oleate in the peroxisome. oleoyl-CoA hydrolase (3.1.2.2|3.1.2.20), no gene assigned.
- ATP(4-) + coenzyme A(4-) + decanoate -> AMP(2-) + decanoyl-CoA + diphosphate(3-) in the peroxisome. long-chain-fatty-acid:CoA ligase (AMP-forming) (6.2.1.3), no gene assigned.
- H2O + decanoyl-CoA -> coenzyme A(4-) + H+ + decanoate in the peroxisome. acyl-CoA hydrolase (3.1.2.2|3.1.2.20), no gene assigned.
- ATP(4-) + coenzyme A(4-) + undecanoate -> AMP(2-) + diphosphate(3-) + undecanoyl-CoA + 2 H+ in the peroxisome. long-chain-fatty-acid:CoA ligase (AMP-forming) (6.2.1.3), no gene assigned.
- undecanoyl-CoA + H2O + H+ -> undecanoate + coenzyme A(4-) in the peroxisome. acyl-CoA hydrolase (3.1.2.2|3.1.2.20), no gene assigned.
- ATP(4-) + coenzyme A(4-) + dodecanoate -> AMP(2-) + dodecanoyl-CoA + diphosphate(3-) in the peroxisome. long-chain-fatty-acid:CoA ligase (AMP-forming) (6.2.1.3), no gene assigned.
- H2O + dodecanoyl-CoA -> coenzyme A(4-) + H+ + dodecanoate in the peroxisome. acyl-CoA hydrolase (3.1.2.2|3.1.2.19|3.1.2.20), no gene assigned.
- ATP(4-) + coenzyme A(4-) + tridecanoate -> AMP(2-) + diphosphate(3-) + tridecanoyl-CoA in the peroxisome. long-chain-fatty-acid:CoA ligase (AMP-forming) (6.2.1.3), no gene assigned.
- tridecanoyl-CoA + H2O -> tridecanoate + coenzyme A(4-) + H+ in the peroxisome. acyl-CoA hydrolase (3.1.2.2|3.1.2.20), no gene assigned.
- ATP(4-) + coenzyme A(4-) + tetradecanoate -> AMP(2-) + diphosphate(3-) + myristoyl-CoA(4-) in the peroxisome. long-chain-fatty-acid:CoA ligase (AMP-forming) (6.2.1.3), no gene assigned.
- H2O + myristoyl-CoA(4-) -> coenzyme A(4-) + H+ + tetradecanoate in the peroxisome. long-chain fatty-acyl-CoA hydrolase (3.1.2.2|3.1.2.20), no gene assigned.
- ATP(4-) + coenzyme A(4-) + pentadecanoate -> AMP(2-) + diphosphate(3-) + pentadecanoyl-CoA in the peroxisome. long-chain-fatty-acid:CoA ligase (AMP-forming) (6.2.1.3), no gene assigned.
- pentadecanoyl-CoA + H2O -> pentadecanoate + coenzyme A(4-) + H+ in the peroxisome. acyl-CoA hydrolase (3.1.2.2|3.1.2.20), no gene assigned.
- ATP(4-) + coenzyme A(4-) + palmitate -> AMP(2-) + palmitoyl-CoA(4-) + diphosphate(3-) in the peroxisome. long-chain-fatty-acid---CoA ligase (6.2.1.3), no gene assigned.
- ATP(4-) + coenzyme A(4-) + (9Z)-hexadecenoate -> AMP(2-) + (9Z)-palmitoleoyl-CoA + diphosphate(3-) in the peroxisome. long-chain-fatty-acid---CoA ligase (6.2.1.3), no gene assigned.
- H2O + (9Z)-palmitoleoyl-CoA -> coenzyme A(4-) + H+ + (9Z)-hexadecenoate in the peroxisome. palmitoyl-CoA hydrolase (3.1.2.2|3.1.2.20), no gene assigned.
- ATP(4-) + coenzyme A(4-) + H+ + stearate -> AMP(2-) + diphosphate(3-) + stearoyl-CoA(4-) in the peroxisome. long-chain-fatty-acid---CoA ligase (6.2.1.3), no gene assigned.
- H2O + stearoyl-CoA(4-) -> coenzyme A(4-) + 2 H+ + stearate in the peroxisome. stearoyl-CoA hydrolase (3.1.2.2|3.1.2.20), no gene assigned.
- ATP(4-) + behenate + coenzyme A(4-) -> AMP(2-) + behenoyl-CoA(4-) + diphosphate(3-) in the peroxisome. long-chain-fatty-acid---CoA ligase (6.2.1.3), no gene assigned.
- ATP(4-) + coenzyme A(4-) + heptanoate -> AMP(2-) + heptanoyl-CoA + diphosphate(3-) in the peroxisome. long-chain-fatty-acid---CoA ligase (6.2.1.3), no gene assigned.
- heptanoyl-CoA + H2O -> heptanoate + coenzyme A(4-) + H+ in the peroxisome. acyl-CoA hydrolase (3.1.2.2|3.1.2.20), no gene assigned.
- ATP(4-) + coenzyme A(4-) + octanoate -> AMP(2-) + octanoyl-CoA(4-) + diphosphate(3-) in the peroxisome. long-chain-fatty-acid---CoA ligase (6.2.1.3), no gene assigned.
- H2O + octanoyl-CoA(4-) -> coenzyme A(4-) + H+ + octanoate in the peroxisome. acyl-CoA hydrolase (3.1.2.2|3.1.2.20), no gene assigned.
- ATP(4-) + coenzyme A(4-) + nooate -> AMP(2-) + nooyl-CoA + diphosphate(3-) in the peroxisome. long-chain-fatty-acid---CoA ligase (6.2.1.3), no gene assigned.
- nooyl-CoA + H2O -> nooate + coenzyme A(4-) + H+ in the peroxisome. acyl-CoA hydrolase (3.1.2.2|3.1.2.20), no gene assigned.
- 5-amino-6-(5-phosphoribitylamino)uracil(2-) + H2O -> 5-amino-6-(D-ribitylamino)uracil + phosphate in the cytosol. (3.1.3.104), no gene assigned.
- H2O + 1-phosphatidyl-1D-myo-inositol 3,5-bisphosphate(5-) -> phosphate + 1-phosphatidyl-1D-myo-inositol 3-phosphate(3-) in the cytosol. phosphatidylinositol 3.5-bisphosphate 5-phosphatase (3.1.3.-), no gene assigned.
- 1-acyl-sn-glycerol 3-phosphate + H2O -> 1-acylglycerol + phosphate in the cytosol. 1-acyl-sn-glycerol 3-phosphate phosphohydrolase (3.1.3.2|3.1.3.106), encoded by NP_010260.1 or NP_012087.1 or NP_009650.1 or NP_009651.3 or NP_009434.1.
- 2-monoglyceride <-> 1-acylglycerol in the cytosol. artificial, no gene assigned.
- H2O + phosphatidate -> 1,2-diacyl-sn-glycerol + phosphate in the cytosol. (3.1.3.4), encoded by NP_013888.1.
- 1,2-diacyl-sn-glycerol + H2O -> 2-monoglyceride + fatty acid in the cytosol. triacylglycerol lipase (3.1.1.3), encoded by NP_013015.1.
- sphingosine 1-phosphate(1-) + H2O -> sphingosine(1+) + phosphate in the cytosol. (3.1.3.4|3.1.3.-), encoded by NP_013888.1.
- H2O + UMP(2-) -> aldehydo-D-ribose 5-phosphate(2-) + uracil in the cytosol. uracil phosphoribosyltransferas (3.2.2.-) (EC 2.4.2.9), encoded by NP_011996.2.
- H2O + adenosine 3',5'-bismonophosphate(4-) -> AMP(2-) + phosphate in the cytosol. adenosine-3'.5'-bisphosphate 3'-phosphohydrolase (3.1.3.7), encoded by NP_014577.1.
- ADP ribose 1''-phosphate + H2O -> ADP-D-ribose(2-) + phosphate in the cytosol. (3.1.3.84), encoded by NP_009578.1.
- ADP-D-ribose(2-) + H2O -> AMP(2-) + aldehydo-D-ribose 5-phosphate(2-) + 2 H+ in the cytosol. (3.6.1.13|3.6.1.21|3.6.1.53|3.6.1.-), no gene assigned.
- pseudouridine 5'-phosphate(2-) + H2O -> pseudouridine + phosphate in the cytosol. pseudouridine-5'-phosphate phosphohydrolase (3.1.3.96), encoded by NP_012891.4.
- N(6)-acetyl-L-lysine + H2O <-> acetate + L-lysinium in the cytosol. lysyl oxidase (3.5.1.98), encoded by NP_015209.1 or NP_014377.1.
- N(6)-acetyl-L-lysine + H2O <-> acetate + L-lysinium in the nucleus. lysyl oxidase (3.5.1.98), encoded by NP_015209.1 or NP_014377.1.
- P(1),P(4)-bis(5'-adenosyl) tetraphosphate(4-) + H2O -> AMP(2-) + ATP(4-) + 2 H+ in the cytosol. (3.6.1.17|3.6.1.40.5), encoded by NP_010158.1.
- 5'-deoxyadenosine + ATP(4-) + H2O + H+ -> ADP(3-) + adenine + D-5-deoxyribose 1-phosphate in the cytosol. purine-nucleoside phosphorylase (2.4.2.1), encoded by NP_013310.1.
- D-5-deoxyribose 1-phosphate <-> D-5-deoxyribulose 1-phosphate in the cytosol. (5.3.1.23), encoded by NP_015443.1.
- D-5-deoxyribulose 1-phosphate <-> glycerone phosphate + acetaldehyde + 2 H+ in the cytosol. (4.1.2.62), no gene assigned.
- 2 ATP(4-) + hydrogencarbonate + ammonium -> 2 ADP(3-) + carbamoyl phosphate(2-) + 2 H+ + phosphate in the cytosol. 6.3.4.-|6.3.4.16|6.3.4.10|6.3.4.11|6.3.4.15|6.3.4.9, no gene assigned.
- ATP(4-) + H2O + L-phenylalanine zwitterion -> AMP(2-) + D-phenylalanine + diphosphate(3-) + H+ in the cytosol. 5.1.1.-|5.1.1.11, no gene assigned.
- ATP(4-) + L-aspartate + ammonium -> AMP(2-) + diphosphate(3-) + H+ + L-asparagine zwitterion in the cytosol. 6.3.1.-|6.3.1.1, no gene assigned.
- GTP(4-) + H2O -> GDP(3-) + H+ + phosphate in the cytosol. (3.6.1.5|3.6.5.1|3.6.5.2|3.6.5.3|3.6.5.4|3.6.5.5|3.6.5.6), encoded by NP_013100.1 or NP_015413.1.
- H2O + 1,5-bis(diphospho)-1D-myo-inositol 2,3,4,6-tetrakisphosphate(13-) -> 2 H+ + phosphate + 1-diphospho-1D-myo-inositol 2,3,4,5,6-pentakisphosphate(13-) in the cytosol. (3.6.1.52), no gene assigned.
- GTP(4-) + 2 H2O -> GMP(2-) + 2 H+ + 2 phosphate in the cytosol. Apyrase(3.6.1.5), no gene assigned.
- trans-cinnamate(1-) + H+ -> vinylbenzene + CO2 in the cytosol. trans-cinnamate carboxy-lyase (4.1.1.102), encoded by NP_010828.1.
- 2-isopropylmaleate(2-) + H2O <-> 3-carboxy-2-hydroxy-4-methylpentanoate in the cytosol. (2R,3S)-3-isopropylmalate hydro-lyase (2-isopropylmaleate-forming) (4.2.1.33), encoded by NP_011506.1.
- ADP(3-) + 3 H+ + phosphate -> ATP(4-) + H2O + 2 H+ in the mitochondrion. (7.2.2.19|7.1.2.2|7.1.2.1) (EC 3.6.3.14), no gene assigned.
- 4.9208 Chitin monomer -> chitin 1 g in the cytosol. artificial, no gene assigned.
- 0.954 dATP(4-) + 0.636 dCTP(4-) + 0.636 dGTP(4-) + 0.954 dTTP(4-) + H2O + 3.179 H+ -> DNA 1 g + 3.179 diphosphate(3-) in the cytosol. artificial, no gene assigned.
- 6.1736 (1->3)-beta-D-glucan -> (1->3)-beta-D-glucan 1 g in the cytosol. artificial, no gene assigned.
- 6.1736 Mannan -> Mannan in the cytosol. artificial, no gene assigned.
- 1.1252 Ala-tRNA(Ala) + 0.3941 Arg-tRNA(Arg) + 0.2494 Asn-tRNA(Asn) + 0.7296 Asp-tRNA(Asp) + 0.0162 Cys-tRNA(Cys) + 0.2585 Gln-tRNA(Gln) + 0.7402 Glu-tRNA(Glu) + 0.7122 Gly-tRNA(Gly) + 18.0785 GTP(4-) + 19.0785 H2O + 0.1626 His-tRNA(His) + 0.4726 Ile-tRNA(Ile) + 0.7269 Leu-tRNA(Leu) + 0.7019 Lys-tRNA(Lys) + 0.1243 Met-tRNA(Met) + 0.3284 Phe-tRNA(Phe) + 0.4039 Pro-tRNA(Pro) + 0.4547 Ser-tRNA(Ser) + 0.4694 Thr-tRNA(Thr) + 0.0697 Trp-tRNA(Trp) + 0.2502 Tyr-tRNA(Tyr) + 0.649 Val-tRNA(Val) -> 18.0785 GDP(3-) + 26.7439 H+ + 18.0785 phosphate + protein + 1.1252 TRNA(Ala) + 0.3941 TRNA(Arg) + 0.2494 TRNA(Asn) + 0.7296 TRNA(Asp) + 0.0162 TRNA(Cys) + 0.2585 TRNA(Gln) + 0.7402 tRNA(Glu) + 0.7122 TRNA(Gly) + 0.1626 TRNA(His) + 0.4726 TRNA(Ile) + 0.7269 TRNA(Leu) + 0.7019 TRNA(Lys) + 0.1243 TRNA(Met) + 0.3284 TRNA(Phe) + 0.4039 TRNA(Pro) + 0.4547 TRNA(Ser) + 0.4694 TRNA(Thr) + 0.0697 TRNA(Trp) + 0.2502 TRNA(Tyr) + 0.649 TRNA(Val) in the cytosol. artificial, no gene assigned.
- 2.52112 ergosterol -> ergosterol 1 g in the endoplasmic reticulum. artificial, no gene assigned.
- 0.96 ergosterol 1 g + 0.04 zymosterol -> sterol in the endoplasmic reticulum. artificial, no gene assigned.
- 2.59985 zymosterol -> zymosterol in the endoplasmic reticulum. artificial, no gene assigned.
- 2.9211 alpha,alpha-trehalose -> Trehalose 1 g in the cytosol. artificial, no gene assigned.
- H+ (hi_m) -> H+ (h_m) in the mitochondrion. proton leakage, no gene assigned.
- 3-carboxy-4-methyl-2-oxopentanoate + H+ -> 4-methyl-2-oxopentanoate + CO2 in the cytosol. spontaneous, no gene assigned.
- 2-trans,6-trans-farnesyl diphosphate(3-) + H2O + ferroheme b -> diphosphate(3-) + Fe(II)-heme o in the mitochondrion. 2.5.1.141, encoded by NP_015153.1.
- (S)-3-hydroxy-3-methylglutaryl-CoA + H2O + H+ -> 3-hydroxy-3-methylglutarate + coenzyme A(4-) in the cytosol. 3.1.2.27|3.1.2.5, no gene assigned.
- (6R)-5,10-methylenetetrahydrofolate(2-) + H+ + NADPH(4-) -> 5-methyltetrahydrofolate(2-) + NADP(3-) in the cytosol. 1.5.1.53 (EC 1.5.1.20), encoded by NP_015302.1 or NP_011390.2.
- 5-methyltetrahydrofolate(2-) + L-homocysteine zwitterion -> (6S)-5,6,7,8-tetrahydrofolate + L-methionine zwitterion in the cytosol. 2.1.1.13, no gene assigned.
- H2O + L-methionine zwitterion + oxidized thioredoxin <-> 2 H+ + reduced thioredoxin + L-methionine (R)-S-oxide in the cytosol. L-methionine:thioredoxin-disulfide S-oxidoreductase (EC 1.8.4.11, 1.8.4.13), encoded by NP_010960.1.
- H2O + dioxygen + sulfite -> hydrogen peroxide + sulfate in the peroxisome. 1.8.3.-|1.8.3.1, no gene assigned.
- L-serine zwitterion -> D-serine in the cytosol. 5.1.1.-|5.1.1.18, no gene assigned.
- D-serine -> ammonium + pyruvate in the cytosol. 4.3.1.-|4.3.1.18, encoded by NP_011319.2.
- Urea -> cyanamide + H2O in the cytosol. 4.2.1.69, encoded by NP_014064.1 or NP_116594.1.
- 2-hexaprenyl-6-methoxyphenol + dioxygen + NADPH(4-) + H+ -> 2-Hexaprenyl-6-methoxy-1,4-benzoquinone + NADP(3-) + H2O in the mitochondrion. 1.14.15.46|1.14.15.45, no gene assigned.
- ceramide A (C24) + H+ + NADPH(4-) + dioxygen -> ceramide B (C24) + H2O + NADP(3-) in the cytosol. ceramide-1 hydroxylase (24C) (EC 1.-.-.-), no gene assigned.
- ceramide B (C24) + 1-phosphatidyl-1D-myo-inositol(1-) -> 1,2-diacyl-sn-glycerol + inositol phosphorylceramide, ceramide-2 (24C) in the cytosol. inositol phosphorylceramide synthase (2.7.1.-), no gene assigned.
- GDP-alpha-D-mannose(2-) + inositol phosphorylceramide, ceramide-2 (24C) -> GDP(3-) + H+ + mannose-inositol phosphorylceramide, ceramide-2 (24C) in the cytosol. Mannosyl phosphorylinositol ceramide synthase (2.4.1.-), no gene assigned.
- mannose-inositol phosphorylceramide, ceramide-2 (24C) -> 1.0845 mannosylinositol phosphorylceramide backbone + 0.65312 chain in the cytosol. mannosylinositol phosphorylceramide B (C24) SLIME rxn, no gene assigned.
- inositol phosphorylceramide, ceramide-2 (24C) -> 0.91026 inositol-P-ceramide backbone + 0.65312 chain in the cytosol. inositol-P-ceramide B (C24)  SLIME rxn, no gene assigned.
- ceramide B (C24) + H+ + NADPH(4-) + dioxygen -> ceramide C (C24) + H2O + NADP(3-) in the cytosol. ceramide-3 synthase (24C) (EC 1.-.-.-), no gene assigned.
- ceramide C (C24) + H+ + NADPH(4-) + dioxygen -> ceramide D (C24) + H2O + NADP(3-) in the cytosol. ceramide-4 synthase (24C) (EC 1.-.-.-), no gene assigned.
- ceramide D (C24) + 1-phosphatidyl-1D-myo-inositol(1-) -> 1,2-diacyl-sn-glycerol + inositol phosphorylceramide, ceramide-4 (24C) in the cytosol. inositol phosphorylceramide synthase (2.7.1.-), no gene assigned.
- GDP-alpha-D-mannose(2-) + inositol phosphorylceramide, ceramide-4 (24C) -> GDP(3-) + H+ + mannose-inositol phosphorylceramide, ceramide-4 (24C) in the cytosol. Mannosyl phosphorylinositol ceramide synthase (2.4.1.-), no gene assigned.
- mannose-inositol phosphorylceramide, ceramide-4 (24C) -> 1.1044 mannosylinositol phosphorylceramide backbone + 0.65312 chain in the cytosol. mannosylinositol phosphorylceramide D (C24) SLIME rxn, no gene assigned.
- inositol phosphorylceramide, ceramide-4 (24C) -> 0.94226 inositol-P-ceramide backbone + 0.65312 chain in the cytosol. inositol-P-ceramide D (C24)  SLIME rxn, no gene assigned.
- ceramide D (C24) -> 0.70014 ceramide backbone + 0.65312 chain in the cytosol. ceramide-4 (C24)  SLIME rxn, no gene assigned.
- H2O + episterol ester -> H+ + (9Z)-hexadecenoate + 9xi-episterol in the cytosol. episteryl ester hydrolase (16:1) (EC 3.1.1.13), encoded by NP_013015.1.
- H2O + fecosterol ester -> H+ + (9Z)-hexadecenoate + fecosterol in the cytosol. fecosterol ester hydrolase (16:1) (EC 3.1.1.13), encoded by NP_013015.1.
- H2O + lanosterol ester -> H+ + (9Z)-hexadecenoate + lanosterol in the cytosol. lanosterol ester hydrolase (16:1) (EC 3.1.1.13), encoded by NP_013015.1.
- H2O + zymosterol ester -> H+ + (9Z)-hexadecenoate + zymosterol in the cytosol. zymosterol ester hydrolase (16:1) (EC 3.1.1.13), encoded by NP_013015.1.
- H2O + cholesterol ester -> H+ + (9Z)-hexadecenoate + cholesterol in the cytosol. cholesterol ester hydrolase (16:1) (EC 3.1.1.13), encoded by NP_013015.1.
- 1-phosphatidyl-1D-myo-inositol(1-) -> 0.80903 1-phosphatidyl-1D-myo-inositol backbone + 0.51084 chain in the cytosol. 1-phosphatidyl-1D-myo-inositol SLIME rxn, no gene assigned.
- ergosterol ester -> 0.66111 ergosterol ester backbone + 0.28247 chain in the cytosol. epysteryl ester SLIME rxn, no gene assigned.
- 3-sn-phosphatidyl-L-serine(1-) -> 0.73396 phosphatidyl-L-serine backbone + 0.51084 chain in the cytosol. phosphatidyl-L-serine SLIME rxn, no gene assigned.
- 1,2-diacyl-sn-glycero-3-phosphocholine -> 0.73204 phosphatidylcholine backbone + 0.51084 chain in the cytosol. phosphatidylcholine (1-16:0, 2-16:1) [endoplasmic reticulum membrane] SLIME rxn, no gene assigned.
- phosphatidylethanolamine zwitterion -> 0.68995 phosphatidylethanolamine backbone + 0.51084 chain in the cytosol. phosphatidylethanolamine (1-16:0, 2-16:1) [endoplasmic reticulum membrane] SLIME rxn, no gene assigned.
- triglyceride -> 0.80532 triglyceride backbone + 0.76727 chain in the cytosol. phosphatidylethanolamine (1-16:0, 2-16:1) [endoplasmic reticulum membrane] SLIME rxn, no gene assigned.
- sn-glycerol 3-phosphate(2-) + FAD(3-) + H+ -> glycerone phosphate + FADH2(2-) in the mitochondrion. sn-glycerol 3-phosphate:ubiquinone oxidoreductase (1.1.5.3), encoded by NP_012111.1.
- FADH2(2-) + ubiquinone-6 <-> FAD(3-) + H+ + ubiquinol-6 in the mitochondrion. Electron-transferring-flavoprotein:ubiquinone oxidoreductase (1.5.5.1), encoded by NP_015001.1.
- 2-oxoglutarate + (S)-malate <-> (R)-2-hydroxyglutarate + oxaloacetate(2-) in the mitochondrion. (1.1.99.40), encoded by NP_010103.1.
- (R)-2-hydroxyglutarate + pyruvate -> 2-oxoglutarate + (R)-lactate in the mitochondrion. (R)-2-hydroxyglutarate:pyruvate oxidoreductase [(R)-lactate-forming] (1.1.99.40), encoded by NP_010103.1.
- 2 ferrocytochrome c + hydrogen peroxide -> 2 ferricytochrome c + 2 H2O in the mitochondrion. ferrocytochrome-c:hydrogen-peroxide oxidoreductase (1.11.1.5), encoded by NP_012992.1.
- 2 ferricytochrome c + 4 H+ + ubiquinol-6 -> 2 ferrocytochrome c + 4 H+ + ubiquinone-6 in the mitochondrion. Complex III (7.1.1.8) (EC 1.10.2.2), encoded by NP_010890.3.
- 4 ferrocytochrome c + 8 H+ + dioxygen -> 4 ferricytochrome c + 2 H2O + 4 H+ in the mitochondrion. Complex IV - Ferrocytochrome-c:oxygen oxidoreductase (1.7.2.1|1.9.3.1) (EC 7.1.1.9), encoded by NP_009306.1.
- 2-hexaprenyl-6-methoxy-3-methyl-1,4-benzoquinone + H+ + NADH(2-) + dioxygen -> 2-hexaprenyl-5-hydroxy-6-methoxy-3-methyl-1,4-benzoquinone + H2O + NAD(1-) in the mitochondrion. (1.14.13.-), no gene assigned.
- (R)-dihydrolipoamide + NAD(1-) <-> H+ + (R)-lipoamide + NADH(2-) in the mitochondrion. Dihydrolipoamide:NAD+ oxidoreductase (1.8.1.4), encoded by NP_116635.1.
- H+ + NADH(2-) + ubiquinone-6 -> NAD(1-) + ubiquinol-6 in the mitochondrion. NADH:ubiquinone oxidoreductase (1.6.5.2|1.6.5.9|1.6.5.11 ), encoded by NP_013586.1 or NP_010198.1 or NP_013865.1.
- acetyl-CoA(4-) + isobutanol -> coenzyme A(4-) + isobutyl acetate in the cytosol. isobutyl acetate esterification (2.3.1.84), encoded by NP_011693.1 or NP_015022.3.
- H2O + isobutyl acetate -> acetate + H+ + isobutanol in the cytosol. isobutyl acetate-hydrolyzing esterase (EC 3.1.-.-), no gene assigned.